# Degradation of aromatic compounds - Cutibacterium acnes 6609
KEGG pathway pcn01220
Organism: Cutibacterium acnes 6609 (Prokaryotes > Bacteria > Actinomycetota > Cutibacterium)
Genes are placed on KEGG's reference pathway by orthology. The organism may not use every step.
Class: Pathway map

Microorganisms are known to be capable of degrading diverse chemical substances including man-made chemicals in the environment that are mostly aromatic compounds. This diagram illustrates combination patterns of reaction modules for biodegradation of aromatic compounds, consisting of three main types of ring dihydroxylation modules, followed by meta- or ortho-cleavage modules, together with an optional preprocessing module for converting methyl group to carboxyl group on the aromatic ring.

Reactions
* trans-Cinnamate => cis-3-(3-Carboxyethenyl)-3,5-cyclohexadiene-1,2-diol. trans-Cinnamate + Oxygen + NADH + H+ <=> cis-3-(3-Carboxyethenyl)-3,5-cyclohexadiene-1,2-diol + NAD+ (R06783, EC 1.14.12.19). Catalysed by 3-phenylpropionate/trans-cinnamate dioxygenase ferredoxin component: TIB1ST10_07950.
* Phenylpropanoate => cis-3-(Carboxy-ethyl)-3,5-cyclo-hexadiene-1,2-diol. Phenylpropanoate + Oxygen + NADH + H+ <=> cis-3-(Carboxy-ethyl)-3,5-cyclo-hexadiene-1,2-diol + NAD+ (R06782, EC 1.14.12.19). Catalysed by 3-phenylpropionate/trans-cinnamate dioxygenase ferredoxin component: TIB1ST10_07950.
* 1-Hydroxymethylnaphthalene => 1-Naphthaldehyde. 1-Hydroxymethylnaphthalene + NAD+ <=> 1-Naphthaldehyde + NADH + H+ (R06917, EC 1.1.1.1). Catalysed by alcohol dehydrogenase, propanol-preferring: TIB1ST10_02780.
* (2-Naphthyl)methanol => 2-Naphthaldehyde. (2-Naphthyl)methanol + NAD+ <=> 2-Naphthaldehyde + NADH + H+ (R06927, EC 1.1.1.1). Catalysed by alcohol dehydrogenase, propanol-preferring: TIB1ST10_02780.
